Glutamate metabolism in an organism or community that the file does not name
Subsystem of I3M07 (sirno/misosoup), a genome-scale metabolic model of an organism or community that the file does not name. It holds 6 reactions and 9 genes.
The model file names no subsystems; reactions are grouped by the subsystem or pathway that their identifiers have in BiGG, VMH, KEGG or MetaCyc, so a group may be only a fragment of its pathway.

reaction | equation | compartment | EC | gene rule | PMID
Glutaminase | L-Glutamine + H2O → L-Glutamate + Ammonium | periplasm | 6.3.5.5 | SEED_fig_6666666_304750_peg_1809 | -
Glutamine synthetase | ATP + L-Glutamate + Ammonium → ADP + L-Glutamine + H+ + Phosphate | cytosol | 6.3.1.2 | SEED_fig_6666666_304750_peg_2218 | -
Glutaminase | L-Glutamine + H2O → L-Glutamate + Ammonium | cytosol | 6.3.5.5 | SEED_fig_6666666_304750_peg_1375 or SEED_fig_6666666_304750_peg_3398 | -
Glutamate dehydrogenase  NAD | L-Glutamate + H2O + NAD+ → 2-Oxoglutarate + H+ + NADH + Ammonium | cytosol | 1.4.1.4 | SEED_fig_6666666_304750_peg_167 | -
Glutamate synthase  NADH2 | 2-Oxoglutarate + L-Glutamine + H+ + NADH → 2 L-Glutamate + NAD+ | cytosol | 1.4.1.14 | SEED_fig_6666666_304750_peg_999 | -
Glutamate synthase (NADPH) | 2-Oxoglutarate + L-Glutamine + H+ + NADPH → 2 L-Glutamate + NADP+ | cytosol | 1.4.1.13 | SEED_fig_6666666_304750_peg_1000 or SEED_fig_6666666_304750_peg_997 or (SEED_fig_6666666_304750_peg_1000 and SEED_fig_6666666_304750_peg_999) or (SEED_fig_6666666_304750_peg_997 and SEED_fig_6666666_304750_peg_998) | -